Glyoxylate and dicarboxylate metabolism in Bacteroides nov ERR2221375
Subsystem of AGORA2 Bacteroides nov ERR2221375, a genome-scale metabolic model of Bacteroides nov ERR2221375, version 2.01. It holds 4 reactions and 4 genes.

1. Glycolate dehydrogenase (NAD), EC 1.1.1.26
   glyoxylate + H+ + NADH → glycolate + NAD+  (cytosol)
   Genes: ERR2221375.contigs.RAST.CDS.2031 and ERR2221375.contigs.RAST.CDS.2031

2. Glycolate Dehydrogenase (NADP), EC 1.1.1.79
   glyoxylate + H+ + NADPH → glycolate + NADP+  (cytosol)
   Genes: ERR2221375.contigs.RAST.CDS.2031 and ERR2221375.contigs.RAST.CDS.2031

3. lacaldehyde reductase (S-propane-1,2-diol forming), EC 1.1.1.77
   H+ + (S)-lactaldehyde + NADH ⇌ (S)-propane-1,2-diol + NAD+  (cytosol)
   Genes: ERR2221375.contigs.RAST.CDS.494

4. Phosphoglycolate Phosphatase, EC 3.1.3.18
   2-phosphonatoglycolate(3-) + H2O → glycolate + phosphate  (cytosol)
   Genes: ERR2221375.contigs.RAST.CDS.3204 or ERR2221375.contigs.RAST.CDS.3291

Genes: ERR2221375.contigs.RAST.CDS.2031, ERR2221375.contigs.RAST.CDS.494, ERR2221375.contigs.RAST.CDS.3204, ERR2221375.contigs.RAST.CDS.3291